Y7 (cnapy-org/metabolic-pathway-maps): Reactions with no subsystem (part 7 of 11)
Organism: an organism or community that the file does not name
2210 reactions.

1206. PI 4,5-P2 phospholipase C (1-16:0, 2-16:1), nucleus (r_3090)
   H2O + 1-phosphatidyl-1D-myo-inositol 4,5-bisphosphate (1-16:0, 2-16:1) => 1D-myo-inositol 1,4,5-trisphosphate + H+ + diglyceride (1-16:0, 2-16:1)  (nucleus)

1207. phosphatidylinositol 4-kinase (1-18:1, 2-16:1), nucleus (r_2847)
   ATP + 1-phosphatidyl-1D-myo-inositol (1-18:1, 2-16:1) => ADP + H+ + 1-phosphatidyl-1D-myo-inositol 4-phosphate (1-18:1, 2-16:1)  (nucleus)

1208. PI 4-P 5-kinase (1-18:1, 2-16:1), nucleus (r_2863)
   ATP + 1-phosphatidyl-1D-myo-inositol 4-phosphate (1-18:1, 2-16:1) => ADP + H+ + 1-phosphatidyl-1D-myo-inositol 4,5-bisphosphate (1-18:1, 2-16:1)  (nucleus)

1209. PI 4,5-P2 phospholipase C (1-18:1, 2-16:1), nucleus (r_3093)
   H2O + 1-phosphatidyl-1D-myo-inositol 4,5-bisphosphate (1-18:1, 2-16:1) => 1D-myo-inositol 1,4,5-trisphosphate + H+ + diglyceride (1-18:1, 2-16:1)  (nucleus)

1210. phosphatidylinositol 4-kinase (1-18:0, 2-16:1), nucleus (r_2846)
   ATP + 1-phosphatidyl-1D-myo-inositol (1-18:0, 2-16:1) => ADP + H+ + 1-phosphatidyl-1D-myo-inositol 4-phosphate (1-18:0, 2-16:1)  (nucleus)

1211. PI 4-P 5-kinase (1-18:0, 2-16:1), nucleus (r_2862)
   ATP + 1-phosphatidyl-1D-myo-inositol 4-phosphate (1-18:0, 2-16:1) => ADP + H+ + 1-phosphatidyl-1D-myo-inositol 4,5-bisphosphate (1-18:0, 2-16:1)  (nucleus)

1212. PI 4,5-P2 phospholipase C (1-18:0, 2-16:1), nucleus (r_3092)
   H2O + 1-phosphatidyl-1D-myo-inositol 4,5-bisphosphate (1-18:0, 2-16:1) => 1D-myo-inositol 1,4,5-trisphosphate + H+ + diglyceride (1-18:0, 2-16:1)  (nucleus)

1213. lysoPA phosphatase (16:0), cytoplasm (r_3240)
   H2O + 1-acyl-sn-glycerol 3-phosphate (16:0) => phosphate + 1-monoglyceride (16:0)  (cytoplasm)

1214. lysoPA phosphatase (16:1), cytoplasm (r_3241)
   H2O + 1-acyl-sn-glycerol 3-phosphate (16:1) => phosphate + 1-monoglyceride (16:1)  (cytoplasm)

1215. lysoPA phosphatase (18:0), cytoplasm (r_3242)
   H2O + 1-acyl-sn-glycerol 3-phosphate (18:0) => phosphate + 1-monoglyceride (18:0)  (cytoplasm)

1216. lysoPA phosphatase (18:1), cytoplasm (r_3243)
   H2O + 1-acyl-sn-glycerol 3-phosphate (18:1) => phosphate + 1-monoglyceride (18:1)  (cytoplasm)

1217. lysoPA phosphatase (16:0), vacuolar membrane (r_3244)
   H2O + 1-acyl-sn-glycerol 3-phosphate (16:0) => phosphate + 1-monoglyceride (16:0)  (vacuolar membrane)

1218. lysoPA phosphatase (16:1), vacuolar membrane (r_3245)
   H2O + 1-acyl-sn-glycerol 3-phosphate (16:1) => phosphate + 1-monoglyceride (16:1)  (vacuolar membrane)

1219. lysoPA phosphatase (18:0), vacuolar membrane (r_3246)
   H2O + 1-acyl-sn-glycerol 3-phosphate (18:0) => phosphate + 1-monoglyceride (18:0)  (vacuolar membrane)

1220. lysoPA phosphatase (18:1), vacuolar membrane (r_3247)
   H2O + 1-acyl-sn-glycerol 3-phosphate (18:1) => phosphate + 1-monoglyceride (18:1)  (vacuolar membrane)

1221. zymosteryl ester hydrolase (16:1), lipid particle (r_3260)
   H2O + zymosteryl palmitoleate => H+ + zymosterol + palmitoleate  (lipid particle)

1222. fatty-acid--CoA ligase (dodecanoate), lipid particle (r_2200)
   CoA + ATP + laurate <=> diphosphate + AMP + lauroyl-CoA  (lipid particle)

1223. fatty-acid--CoA ligase (arachidate), cell envelope (r_2209)
   ATP + CoA + arachidate <=> AMP + diphosphate + icosanoyl-CoA  (cell envelope)

1224. arginyl-tRNA synthetase (r_0210)
   ATP + L-arginine + tRNA(Arg), mitchondrial => AMP + Arg-tRNA(Arg) + diphosphate  (mitochondrion)

1225. L-sorbitol dehydrogenase (L-sorbose-producing) (r_0691)
   L-glucitol + NAD => H+ + L-sorbose + NADH  (cytoplasm)

1226. lanosterol synthase (r_0698)
   (S)-2,3-epoxysqualene => lanosterol  (cytoplasm)

1227. cytochrome P450 lanosterol 14-alpha-demethylase (NADP) (r_0317)
   2 H+ + lanosterol + 3 NADPH + 3 oxygen => 4,4-dimethyl-5alpha-cholesta-8,14,24-trien-3beta-ol + formate + 4 H2O + 3 NADP(+)  (cytoplasm)

1228. C-14 sterol reductase (r_0231)
   4,4-dimethyl-5alpha-cholesta-8,14,24-trien-3beta-ol + H+ + NADPH => 14-demethyllanosterol + NADP(+)  (cytoplasm)

1229. C-4 sterol methyl oxidase (4,4-dimethylzymosterol) (r_0241)
   14-demethyllanosterol + 3 H+ + 3 NADPH + 3 oxygen => 4beta-methylzymosterol-4alpha-carboxylic acid + 4 H2O + 3 NADP(+)  (cytoplasm)

1230. C-3 sterol dehydrogenase (4-methylzymosterol) (r_0235)
   4beta-methylzymosterol-4alpha-carboxylic acid + NAD => 3-dehydro-4-methylzymosterol + CO2 + H+ + NADH  (cytoplasm)

1231. C-3 sterol keto reductase (4-methylzymosterol) (r_0236)
   3-dehydro-4-methylzymosterol + H+ + NADPH => 4alpha-methylzymosterol + NADP(+)  (cytoplasm)

1232. C-4 methyl sterol oxidase (r_0238)
   4alpha-methylzymosterol + H+ + NADPH + oxygen => H2O + NADP(+) + zymosterol intermediate 1a  (cytoplasm)

1233. C-4 methyl sterol oxidase (r_0239)
   H+ + NADPH + oxygen + zymosterol intermediate 1a => 2 H2O + NADP(+) + zymosterol intermediate 1b  (cytoplasm)

1234. C-4 methyl sterol oxidase (r_0240)
   H+ + NADPH + oxygen + zymosterol intermediate 1b => H2O + NADP(+) + zymosterol intermediate 1c  (cytoplasm)

1235. PI 4,5-P2 phosphatase (1-16:1, 2-18:1), ER membrane (r_3213)
   H2O + 1-phosphatidyl-1D-myo-inositol 4,5-bisphosphate (1-16:1, 2-18:1) => phosphate + 1-phosphatidyl-1D-myo-inositol 4-phosphate (1-16:1, 2-18:1)  (endoplasmic reticulum membrane)

1236. PI 4-P phosphatase (1-16:1, 2-18:1), ER membrane (r_3165)
   H2O + 1-phosphatidyl-1D-myo-inositol 4-phosphate (1-16:1, 2-18:1) => phosphate + 1-phosphatidyl-1D-myo-inositol (1-16:1, 2-18:1)  (endoplasmic reticulum membrane)

1237. D-sorbitol dehydrogenase (D-fructose producing) (r_0323)
   D-glucitol + NAD => D-fructose + H+ + NADH  (cytoplasm)

1238. hexokinase (D-fructose:ATP) (r_0533)
   ATP + D-fructose => ADP + D-fructose 6-phosphate + H+  (cytoplasm)

1239. D-arabinose 1-dehydrogenase (NAD) (r_0320)
   D-arabinose + NAD => D-arabinono-1,4-lactone + H+ + NADH  (cytoplasm)

1240. PI 4,5-P2 phosphatase (1-18:1, 2-18:1), ER membrane (r_3215)
   H2O + 1-phosphatidyl-1D-myo-inositol 4,5-bisphosphate (1-18:1, 2-18:1) => phosphate + 1-phosphatidyl-1D-myo-inositol 4-phosphate (1-18:1, 2-18:1)  (endoplasmic reticulum membrane)

1241. PI 4-P phosphatase (1-18:1, 2-18:1), ER membrane (r_3167)
   H2O + 1-phosphatidyl-1D-myo-inositol 4-phosphate (1-18:1, 2-18:1) => phosphate + 1-phosphatidyl-1D-myo-inositol (1-18:1, 2-18:1)  (endoplasmic reticulum membrane)

1242. PI 4,5-P2 phosphatase (1-18:0, 2-18:1), ER membrane (r_3214)
   H2O + 1-phosphatidyl-1D-myo-inositol 4,5-bisphosphate (1-18:0, 2-18:1) => phosphate + 1-phosphatidyl-1D-myo-inositol 4-phosphate (1-18:0, 2-18:1)  (endoplasmic reticulum membrane)

1243. PI 4-P phosphatase (1-18:0, 2-18:1), ER membrane (r_3166)
   H2O + 1-phosphatidyl-1D-myo-inositol 4-phosphate (1-18:0, 2-18:1) => phosphate + 1-phosphatidyl-1D-myo-inositol (1-18:0, 2-18:1)  (endoplasmic reticulum membrane)

1244. lysoPI acyltransferase (1-18:0, 2-18:1), ER membrane (r_2463)
   stearoyl-CoA + sn-2-acyl-1-lysophosphatidylinositol (18:1) <=> CoA + 1-phosphatidyl-1D-myo-inositol (1-18:0, 2-18:1)  (endoplasmic reticulum membrane)

1245. NAD nucleosidase nuclear (r_0767)
   H2O + NAD => ADP-ribose + H+ + nicotinamide  (nucleus)

1246. 3',5'-cyclic-nucleotide phosphodiesterase (r_0036)
   3',5'-cyclic GMP + H2O => GMP + H+  (cytoplasm)

1247. 3',5'-cyclic-nucleotide phosphodiesterase (r_0037)
   3',5'-cyclic CMP + H2O => CMP + H+  (cytoplasm)

1248. 3',5'-cyclic-nucleotide phosphodiesterase (r_0034)
   3',5'-cyclic dAMP + H2O => dAMP + H+  (cytoplasm)

1249. 5'-nucleotidase (dAMP) (r_1614)
   dAMP + H2O => 2'-deoxyadenosine + phosphate  (cytoplasm)

1250. deoxyadenosine deaminase (r_0328)
   2'-deoxyadenosine + H+ + H2O => 2'-deoxyinosine + ammonium  (cytoplasm)

1251. 3',5'-cyclic-nucleotide phosphodiesterase (r_0035)
   3',5'-cyclic IMP + H2O => H+ + IMP  (cytoplasm)

1252. 2-oxo-4-methyl-3-carboxypentanoate decarboxylation (r_0030)
   (2S)-2-isopropyl-3-oxosuccinate + H+ => 4-methyl-2-oxopentanoate + CO2  (mitochondrion)

1253. isa M(IP)2C (r_1493)
   inositol phosphomannosylinositol phosphoceramide B (C24) => 0.967742 inositol phosphomannosylinositol phosphoceramide  (endoplasmic reticulum)

1254. isa M(IP)2C (r_1492)
   inositol phosphomannosylinositol phosphoceramide B' (C26) => inositol phosphomannosylinositol phosphoceramide  (endoplasmic reticulum)

1255. isa M(IP)2C (r_1491)
   inositol phosphomannosylinositol phosphoceramide B' (C24) => 0.967742 inositol phosphomannosylinositol phosphoceramide  (endoplasmic reticulum)

1256. isa M(IP)2C (r_1490)
   inositol phosphomannosylinositol phosphoceramide A (C26) => inositol phosphomannosylinositol phosphoceramide  (endoplasmic reticulum)

1257. isa M(IP)2C (r_1497)
   inositol phosphomannosylinositol phosphoceramide D (C24) => 0.967742 inositol phosphomannosylinositol phosphoceramide  (endoplasmic reticulum)

1258. isa M(IP)2C (r_1496)
   inositol phosphomannosylinositol phosphoceramide C (C26) => inositol phosphomannosylinositol phosphoceramide  (endoplasmic reticulum)

1259. isa M(IP)2C (r_1495)
   inositol phosphomannosylinositol phosphoceramide C (C24) => 0.967742 inositol phosphomannosylinositol phosphoceramide  (endoplasmic reticulum)

1260. isa M(IP)2C (r_1494)
   inositol phosphomannosylinositol phosphoceramide B (C26) => inositol phosphomannosylinositol phosphoceramide  (endoplasmic reticulum)

1261. isa M(IP)2C (r_1499)
   inositol phosphomannosylinositol phosphoceramide A (C24) => 0.967742 inositol phosphomannosylinositol phosphoceramide  (mitochondrion)

1262. isa M(IP)2C (r_1498)
   inositol phosphomannosylinositol phosphoceramide D (C26) => inositol phosphomannosylinositol phosphoceramide  (endoplasmic reticulum)

1263. squalene epoxidase (NADP) (r_1011)
   H+ + NADPH + oxygen + squalene => (S)-2,3-epoxysqualene + H2O + NADP(+)  (endoplasmic reticulum)

1264. squalene epoxidase (NAD) (r_1010)
   H+ + NADH + oxygen + squalene => (S)-2,3-epoxysqualene + H2O + NAD  (endoplasmic reticulum)

1265. PS decarboxylase (1-16:0, 2-16:1), vacuolar membrane (r_2480)
   phosphatidyl-L-serine (1-16:0, 2-16:1) + H+ => CO2 + phosphatidylethanolamine (1-16:0, 2-16:1)  (vacuolar membrane)

1266. PS decarboxylase (1-18:1, 2-16:1), vacuolar membrane (r_2483)
   H+ + phosphatidyl-L-serine (1-18:1, 2-16:1) => CO2 + phosphatidylethanolamine (1-18:1, 2-16:1)  (vacuolar membrane)

1267. 4-amino-5-hydroxymethyl-2-methylpyrimidine synthetase (r_1603)
   5'-phosphoribosyl-5-aminoimidazole + 2 H+ => 4-amino-5-hydroxymethyl-2-methylpyrimidine + glycolaldehyde + phosphate  (cytoplasm)

1268. fatty-acid--CoA ligase (cerotic acid), lipid particle (r_2218)
   CoA + ATP + cerotic acid <=> diphosphate + AMP + hexacosanoyl-CoA  (lipid particle)

1269. PS decarboxylase (1-18:1, 2-18:1), vacuolar membrane (r_2487)
   H+ + phosphatidyl-L-serine (1-18:1, 2-18:1) => CO2 + phosphatidylethanolamine (1-18:1, 2-18:1)  (vacuolar membrane)

1270. PS decarboxylase (1-18:0, 2-18:1), vacuolar membrane (r_2486)
   H+ + phosphatidyl-L-serine (1-18:0, 2-18:1) => CO2 + phosphatidylethanolamine (1-18:0, 2-18:1)  (vacuolar membrane)

1271. PS decarboxylase (1-18:0, 2-18:1), Golgi membrane (r_2478)
   H+ + phosphatidyl-L-serine (1-18:0, 2-18:1) => CO2 + phosphatidylethanolamine (1-18:0, 2-18:1)  (Golgi membrane)

1272. PS decarboxylase (1-18:1, 2-18:1), Golgi membrane (r_2479)
   H+ + phosphatidyl-L-serine (1-18:1, 2-18:1) => CO2 + phosphatidylethanolamine (1-18:1, 2-18:1)  (Golgi membrane)

1273. PS decarboxylase (1-18:0, 2-18:1), mitochondrial membrane (r_2470)
   H+ + phosphatidyl-L-serine (1-18:0, 2-18:1) => CO2 + phosphatidylethanolamine (1-18:0, 2-18:1)  (mitochondrial membrane)

1274. PS decarboxylase (1-18:1, 2-18:1), mitochondrial membrane (r_2471)
   H+ + phosphatidyl-L-serine (1-18:1, 2-18:1) => CO2 + phosphatidylethanolamine (1-18:1, 2-18:1)  (mitochondrial membrane)

1275. PS decarboxylase (1-16:0, 2-16:1), Golgi membrane (r_2472)
   phosphatidyl-L-serine (1-16:0, 2-16:1) + H+ => CO2 + phosphatidylethanolamine (1-16:0, 2-16:1)  (Golgi membrane)

1276. PS decarboxylase (1-16:1, 2-16:1), Golgi membrane (r_2473)
   H+ + phosphatidyl-L-serine (1-16:1, 2-16:1) => CO2 + phosphatidylethanolamine (1-16:1, 2-16:1)  (Golgi membrane)

1277. PS decarboxylase (1-18:0, 2-16:1), Golgi membrane (r_2474)
   H+ + phosphatidyl-L-serine (1-18:0, 2-16:1) => CO2 + phosphatidylethanolamine (1-18:0, 2-16:1)  (Golgi membrane)

1278. PS decarboxylase (1-18:1, 2-16:1), Golgi membrane (r_2475)
   H+ + phosphatidyl-L-serine (1-18:1, 2-16:1) => CO2 + phosphatidylethanolamine (1-18:1, 2-16:1)  (Golgi membrane)

1279. PS decarboxylase (1-16:0, 2-18:1), Golgi membrane (r_2476)
   H+ + phosphatidyl-L-serine (1-16:0, 2-18:1) => CO2 + phosphatidylethanolamine (1-16:0, 2-18:1)  (Golgi membrane)

1280. PS decarboxylase (1-16:1, 2-18:1), Golgi membrane (r_2477)
   H+ + phosphatidyl-L-serine (1-16:1, 2-18:1) => CO2 + phosphatidylethanolamine (1-16:1, 2-18:1)  (Golgi membrane)

1281. L-1-pyrroline-3-hydroxy-5-carboxylate spontaneous conversion to L-4-hydroxyglutamate semialdehyde (r_1871)
   1-pyrroline-3-hydroxy-5-carboxylic acid + H+ + H2O => L-4-hydroxyglutamic semialdehyde  (mitochondrion)

1282. L-4-hydroxyglutamate semialdehyde dehydrogenase (r_0673)
   H2O + L-4-hydroxyglutamic semialdehyde + NAD <=> erythro-4-hydroxy-L-glutamic acid + 2 H+ + NADH  (mitochondrion)

1283. L-1-pyrroline-3-hydroxy-5-carboxylate dehydrogenase (r_0672)
   1-pyrroline-3-hydroxy-5-carboxylic acid + 2 H2O + NAD <=> erythro-4-hydroxy-L-glutamic acid + H+ + NADH  (mitochondrion)

1284. 6PP-IP5 depyrophosphorylation to IP6 (r_0092)
   6-diphospho-1D-myo-inositol pentakisphosphate + H2O <=> 2 H+ + myo-inositol hexakisphosphate + phosphate  (cytoplasm)

1285. 5-diphosphoinositol-1,2,3,4,6-pentakisphosphate synthase (r_0083)
   ATP + H+ + myo-inositol hexakisphosphate => 5-diphospho-1D-myo-inositol pentakisphosphate + ADP  (cytoplasm)

1286. 5-diphosphoinositol-1,2,3,4,6-pentakisphosphate diphosphohydrolase (r_0082)
   5-diphospho-1D-myo-inositol pentakisphosphate + H2O => 2 H+ + myo-inositol hexakisphosphate + phosphate  (cytoplasm)

1287. 4PP-IP5 depyrophosphorylation to IP6 (r_0073)
   4-diphospho-1D-myo-inositol pentakisphosphate + H2O <=> 2 H+ + myo-inositol hexakisphosphate + phosphate  (cytoplasm)

1288. 5PP-IP5 pyrophosphorylation to 5,6-PP2-IP4 (r_0089)
   5-diphospho-1D-myo-inositol pentakisphosphate + 2 H+ + phosphate <=> 5,6-bis(diphospho)-1D-myo-inositol tetrakisphosphate + H2O  (cytoplasm)

1289. diphosphoinositol-1,3,4,6-tetrakisphosphate diphosphohydrolase (r_0357)
   5,6-bis(diphospho)-1D-myo-inositol tetrakisphosphate + 3 H2O => 6 H+ + myo-inositol 1,3,4,5,6-pentakisphosphate + 3 phosphate  (cytoplasm)

1290. diphosphoinositol-1,3,4,6-tetrakisphosphate synthase (r_0358)
   ATP + 5 H+ + myo-inositol 1,3,4,5,6-pentakisphosphate + 2 phosphate => 5,6-bis(diphospho)-1D-myo-inositol tetrakisphosphate + ADP + 2 H2O  (cytoplasm)

1291. 5PP-IP5 pyrophosphorylation to 4,5-PP2-IP4 (r_0088)
   5-diphospho-1D-myo-inositol pentakisphosphate + 2 H+ + phosphate <=> 4,5-bis(diphospho)-1D-myo-inositol tetrakisphosphate + H2O  (cytoplasm)

1292. 6PP-IP5 pyrophosphorylation to 5,6-PP2-IP4 (r_0093)
   6-diphospho-1D-myo-inositol pentakisphosphate + ATP + 2 H+ => 5,6-bis(diphospho)-1D-myo-inositol tetrakisphosphate + ADP + H2O  (cytoplasm)

1293. fecosteryl ester hydrolase (18:1), lipid particle (r_3257)
   H2O + fecosteryl oleate => fecosterol + H+ + oleate  (lipid particle)

1294. fecosteryl ester hydrolase (16:1), lipid particle (r_3256)
   H2O + fecosteryl palmitoleate => fecosterol + H+ + palmitoleate  (lipid particle)

1295. episteryl ester hydrolase (18:1), lipid particle (r_3255)
   H2O + episteryl oleate => H+ + oleate + episterol  (lipid particle)

1296. episteryl ester hydrolase (16:1), lipid particle (r_3254)
   H2O + episteryl palmitoleate => H+ + palmitoleate + episterol  (lipid particle)

1297. ergosteryl ester hydrolase (18:1), lipid particle (r_3253)
   H2O + ergosteryl oleate => ergosterol + H+ + oleate  (lipid particle)

1298. ergosteryl ester hydrolase (16:1), lipid particle (r_3252)
   ergosteryl palmitoleate + H2O => ergosterol + H+ + palmitoleate  (lipid particle)

1299. lysoPA phosphatase (18:1), Golgi membrane (r_3251)
   H2O + 1-acyl-sn-glycerol 3-phosphate (18:1) => phosphate + 1-monoglyceride (18:1)  (Golgi membrane)

1300. lysoPA phosphatase (18:0), Golgi membrane (r_3250)
   H2O + 1-acyl-sn-glycerol 3-phosphate (18:0) => phosphate + 1-monoglyceride (18:0)  (Golgi membrane)

1301. lanosteryl ester hydrolase (18:1), lipid particle (r_3259)
   H2O + lanosteryl oleate => H+ + oleate + lanosterol  (lipid particle)

1302. lanosteryl ester hydrolase (16:1), lipid particle (r_3258)
   H2O + lanosteryl palmitoleate => H+ + palmitoleate + lanosterol  (lipid particle)

1303. PC phospholipase A2 (1-16:0, 2-16:1), lipid particle (r_3316)
   H2O + phosphatidylcholine (1-16:0, 2-16:1) => H+ + palmitoleate + 1-acylglycerophosphocholine (16:0)  (lipid particle)

1304. PE phospholipase A2 (1-18:1, 2-16:1), lipid particle (r_3327)
   H2O + phosphatidylethanolamine (1-18:1, 2-16:1) => H+ + palmitoleate + 1-acylglycerophosphoethanolamine (18:1)  (lipid particle)

1305. PE phospholipase A2 (1-18:0, 2-16:1), lipid particle (r_3326)
   H2O + phosphatidylethanolamine (1-18:0, 2-16:1) => H+ + palmitoleate + 1-acylglycerophosphoethanolamine (18:0)  (lipid particle)

1306. PE phospholipase A2 (1-16:1, 2-16:1), lipid particle (r_3325)
   H2O + phosphatidylethanolamine (1-16:1, 2-16:1) => H+ + palmitoleate + 1-acylglycerophosphoethanolamine (16:1)  (lipid particle)

1307. PE phospholipase A2 (1-16:0, 2-16:1), lipid particle (r_3324)
   H2O + phosphatidylethanolamine (1-16:0, 2-16:1) => H+ + palmitoleate + 1-acylglycerophosphoethanolamine (16:0)  (lipid particle)

1308. PC phospholipase A2 (1-18:1, 2-18:1), lipid particle (r_3323)
   H2O + phosphatidylcholine (1-18:1, 2-18:1) => H+ + oleate + 1-acylglycerophosphocholine (18:1)  (lipid particle)

1309. PC phospholipase A2 (1-18:0, 2-18:1), lipid particle (r_3322)
   H2O + phosphatidylcholine (1-18:0, 2-18:1) => H+ + oleate + 1-acylglycerophosphocholine (18:0)  (lipid particle)

1310. PC phospholipase A2 (1-16:1, 2-18:1), lipid particle (r_3321)
   H2O + phosphatidylcholine (1-16:1, 2-18:1) => H+ + oleate + 1-acylglycerophosphocholine (16:1)  (lipid particle)

1311. PC phospholipase A2 (1-16:0, 2-18:1), lipid particle (r_3320)
   H2O + phosphatidylcholine (1-16:0, 2-18:1) => H+ + oleate + 1-acylglycerophosphocholine (16:0)  (lipid particle)

1312. arabinose reductase (r_0205)
   H+ + L-arabinose + NADPH => L-arabinitol + NADP(+)  (cytoplasm)

1313. Aminobutyraldehyde dehydrogenase (r_0201)
   4-aminobutanal + H2O + NAD => gamma-aminobutyrate + 2 H+ + NADH  (mitochondrion)

1314. PC phospholipase A2 (1-18:0, 2-16:1), lipid particle (r_3318)
   H2O + phosphatidylcholine (1-18:0, 2-16:1) => H+ + palmitoleate + 1-acylglycerophosphocholine (18:0)  (lipid particle)

1315. PC phospholipase A2 (1-18:1, 2-16:1), lipid particle (r_3319)
   H2O + phosphatidylcholine (1-18:1, 2-16:1) => H+ + palmitoleate + 1-acylglycerophosphocholine (18:1)  (lipid particle)

1316. L-asparaginase (r_0680)
   H2O + L-asparagine => ammonium + L-aspartate  (extracellular)

1317. L-hydroxyproline reductase (NADP) (r_0687)
   1-pyrroline-3-hydroxy-5-carboxylic acid + 2 H+ + NADPH => L-proline + NADP(+)  (cytoplasm)

1318. PI 4,5-P2 phospholipase C (1-18:1, 2-16:1), cytoplasm (r_3085)
   H2O + 1-phosphatidyl-1D-myo-inositol 4,5-bisphosphate (1-18:1, 2-16:1) => H+ + 1D-myo-inositol 1,4,5-trisphosphate + diglyceride (1-18:1, 2-16:1)  (cytoplasm)

1319. GPI-anchor assembly, step 2 (r_0518)
   6-(N-acetyl-alpha-D-glucosaminyl)-1-phosphatidyl-1D-myo-inositol + H2O <=> 6-(alpha-D-glucosaminyl)-1-phosphatidyl-1D-myo-inositol + acetate + H+  (endoplasmic reticulum)

1320. acylation of GPI inositol at 2 position, GPI-anchor assembly, step 3 (r_0137)
   6-(alpha-D-glucosaminyl)-1-phosphatidyl-1D-myo-inositol + palmitoyl-CoA <=> 6-(alpha-D-glucosaminyl)-O-acyl-1-phosphatidyl-1D-myo-inositol + CoA  (endoplasmic reticulum)

1321. dihydoorotic acid dehydrogenase (r_0339)
   (S)-dihydroorotate + oxygen => hydrogen peroxide + orotate  (cytoplasm)

1322. isa M(IP)2C (r_1501)
   inositol phosphomannosylinositol phosphoceramide B' (C24) => 0.967742 inositol phosphomannosylinositol phosphoceramide  (mitochondrion)

1323. fatty-acid--CoA ligase (behenate), ER membrane (r_2213)
   CoA + ATP + behenate <=> docosanoyl-CoA + AMP + diphosphate  (endoplasmic reticulum membrane)

1324. elongase II or III (3-oxotetracosanoyl-CoA) (r_2159)
   malonyl-CoA + H+ + docosanoyl-CoA => CO2 + CoA + 3-oxotetracosanoyl-CoA  (endoplasmic reticulum membrane)

1325. B-ketoacyl-CoA reductase (3-hydroxytetracosanoyl-CoA) (r_2166)
   H+ + 3-oxotetracosanoyl-CoA + NADPH => NADP(+) + 3-hydroxytetracosanoyl-CoA  (endoplasmic reticulum membrane)

1326. B-hydroxyacyl-CoA dehydratase (trans-tetracos-2-enoyl-CoA) (r_2173)
   3-hydroxytetracosanoyl-CoA <=> H2O + trans-tetracos-2-enoyl-CoA  (endoplasmic reticulum membrane)

1327. trans-2-enoyl-CoA reductase (n-C24:0CoA) (r_2180)
   H+ + NADPH + trans-tetracos-2-enoyl-CoA => tetracosanoyl-CoA + NADP(+)  (endoplasmic reticulum membrane)

1328. elongase III (3-oxohexacosanoyl-CoA) (r_2160)
   malonyl-CoA + H+ + tetracosanoyl-CoA => CO2 + CoA + 3-oxohexacosanoyl-CoA  (endoplasmic reticulum membrane)

1329. B-ketoacyl-CoA reductase ((S)-3-hydroxyhexacosanoyl-CoA) (r_2167)
   H+ + 3-oxohexacosanoyl-CoA + NADPH => NADP(+) + (S)-3-hydroxyhexacosanoyl-CoA  (endoplasmic reticulum membrane)

1330. B-hydroxyacyl-CoA dehydratase (trans-hexacos-2-enoyl-CoA) (r_2174)
   (S)-3-hydroxyhexacosanoyl-CoA <=> H2O + trans-hexacos-2-enoyl-CoA  (endoplasmic reticulum membrane)

1331. trans-2-enoyl-CoA reductase (n-C26:0CoA) (r_2181)
   H+ + NADPH + trans-hexacos-2-enoyl-CoA => NADP(+) + hexacosanoyl-CoA  (endoplasmic reticulum membrane)

1332. fatty-acid--CoA ligase (cerotic acid), ER membrane (r_2215)
   CoA + ATP + cerotic acid <=> hexacosanoyl-CoA + AMP + diphosphate  (endoplasmic reticulum membrane)

1333. fatty-acid--CoA ligase (lignoceric acid), ER membrane (r_2214)
   CoA + ATP + lignoceric acid <=> tetracosanoyl-CoA + AMP + diphosphate  (endoplasmic reticulum membrane)

1334. deoxyribokinase (r_0332)
   2-deoxy-D-ribose + ATP => 2-deoxy-D-ribose 5-phosphate + ADP + H+  (cytoplasm)

1335. isa M(IP)2C (r_1500)
   inositol phosphomannosylinositol phosphoceramide A (C26) => inositol phosphomannosylinositol phosphoceramide  (mitochondrion)

1336. isa M(IP)2C (r_1502)
   inositol phosphomannosylinositol phosphoceramide B' (C26) => inositol phosphomannosylinositol phosphoceramide  (mitochondrion)

1337. PI 4,5-P2 phospholipase C (1-18:1, 2-18:1), cytoplasm (r_3089)
   H2O + 1-phosphatidyl-1D-myo-inositol 4,5-bisphosphate (1-18:1, 2-18:1) => H+ + 1D-myo-inositol 1,4,5-trisphosphate + diglyceride (1-18:1, 2-18:1)  (cytoplasm)

1338. isa IPC (r_1468)
   inositol-P-ceramide D (C26) => inositol-P-ceramide  (endoplasmic reticulum)

1339. isa IPC (r_1469)
   inositol-P-ceramide B' (C24) => 0.96 inositol-P-ceramide  (mitochondrion)

1340. isa complex sphingolipid (r_1360)
   inositol-P-ceramide => 0.806452 complex sphingolipid  (mitochondrion)

1341. isa IPC (r_1466)
   inositol-P-ceramide B (C26) => inositol-P-ceramide  (endoplasmic reticulum)

1342. isa IPC (r_1467)
   inositol-P-ceramide D (C24) => 0.96 inositol-P-ceramide  (endoplasmic reticulum)

1343. isa IPC (r_1464)
   inositol-P-ceramide A (C26) => inositol-P-ceramide  (endoplasmic reticulum)

1344. isa IPC (r_1465)
   inositol-P-ceramide B (C24) => 0.96 inositol-P-ceramide  (endoplasmic reticulum)

1345. isa IPC (r_1462)
   inositol-P-ceramide C (C26) => inositol-P-ceramide  (endoplasmic reticulum)

1346. isa IPC (r_1463)
   inositol-P-ceramide A (C24) => 0.96 inositol-P-ceramide  (endoplasmic reticulum)

1347. isa IPC (r_1460)
   inositol-P-ceramide B' (C26) => inositol-P-ceramide  (endoplasmic reticulum)

1348. isa IPC (r_1461)
   inositol-P-ceramide C (C24) => 0.96 inositol-P-ceramide  (endoplasmic reticulum)

1349. tyrosyl-tRNA synthetase (r_1067)
   ATP + L-tyrosine + tRNA(Tyr), mitchondrial => AMP + diphosphate + Tyr-tRNA(Tyr)  (mitochondrion)

1350. S-adenosyl-L-methionine:3-hexaprenyl-4,5-dihydroxylate O-methyltransferase (r_0985)
   3-hexaprenyl-4,5-dihydroxybenzoic acid + S-adenosyl-L-methionine => 3-hexaprenyl-4-hydroxy-5-methoxybenzoic acid + H+ + S-adenosyl-L-homocysteine  (mitochondrion)

1351. 3-hexaprenyl-4-hydroxy-5-methoxybenzoate decarboxylase (r_0044)
   3-hexaprenyl-4-hydroxy-5-methoxybenzoic acid + H+ => 2-hexaprenyl-6-methoxyphenol + CO2  (mitochondrion)

1352. 2-hexaprenyl-6-methoxyphenol monooxygenase (r_0022)
   2-hexaprenyl-6-methoxyphenol + oxygen => 2-hexaprenyl-6-methoxy-1,4-benzoquinone + H2O  (mitochondrion)

1353. 2-hexaprenyl-6-methoxy-1,4-benzoquinone methyltransferase (r_0021)
   2-hexaprenyl-6-methoxy-1,4-benzoquinone + S-adenosyl-L-methionine => 2-hexaprenyl-6-methoxy-3-methyl-1,4-benzoquinone + H+ + S-adenosyl-L-homocysteine  (mitochondrion)

1354. quinone oxidoreductase (r_0963)
   2-hexaprenyl-6-methoxy-3-methyl-1,4-benzoquinone + H+ + NADH + oxygen => 2-hexaprenyl-5-hydroxy-6-methoxy-3-methyl-1,4-benzoquinone + H2O + NAD  (mitochondrion)

1355. hexaprenyldihydroxybenzoate methyltransferase (r_0532)
   2-hexaprenyl-5-hydroxy-6-methoxy-3-methyl-1,4-benzoquinone + H+ + S-adenosyl-L-methionine => S-adenosyl-L-homocysteine + ubiquinol-6  (mitochondrion)

1356. PS decarboxylase (1-18:1, 2-16:1), mitochondrial membrane (r_2467)
   H+ + phosphatidyl-L-serine (1-18:1, 2-16:1) => CO2 + phosphatidylethanolamine (1-18:1, 2-16:1)  (mitochondrial membrane)

1357. PS decarboxylase (1-18:0, 2-16:1), mitochondrial membrane (r_2466)
   H+ + phosphatidyl-L-serine (1-18:0, 2-16:1) => CO2 + phosphatidylethanolamine (1-18:0, 2-16:1)  (mitochondrial membrane)

1358. PS decarboxylase (1-16:1, 2-16:1), mitochondrial membrane (r_2465)
   H+ + phosphatidyl-L-serine (1-16:1, 2-16:1) => CO2 + phosphatidylethanolamine (1-16:1, 2-16:1)  (mitochondrial membrane)

1359. PS decarboxylase (1-16:0, 2-16:1), mitochondrial membrane (r_2464)
   H+ + phosphatidyl-L-serine (1-16:0, 2-16:1) => CO2 + phosphatidylethanolamine (1-16:0, 2-16:1)  (mitochondrial membrane)

1360. PS decarboxylase (1-16:1, 2-18:1), mitochondrial membrane (r_2469)
   H+ + phosphatidyl-L-serine (1-16:1, 2-18:1) => CO2 + phosphatidylethanolamine (1-16:1, 2-18:1)  (mitochondrial membrane)

1361. PS decarboxylase (1-16:0, 2-18:1), mitochondrial membrane (r_2468)
   H+ + phosphatidyl-L-serine (1-16:0, 2-18:1) => CO2 + phosphatidylethanolamine (1-16:0, 2-18:1)  (mitochondrial membrane)

1362. bicarbonate formation (r_1664)
   CO2 + H2O <=> bicarbonate + H+  (mitochondrion)

1363. isa MIPC (r_1519)
   mannosylinositol phosphorylceramide B' (C24) => 0.964286 mannosylinositol phosphorylceramide  (endoplasmic reticulum)

1364. PI 3-P phosphatase (1-18:1, 2-16:1), Golgi membrane (r_3139)
   H2O + 1-phosphatidyl-1D-myo-inositol 3-phosphate (1-18:1, 2-16:1) => phosphate + 1-phosphatidyl-1D-myo-inositol (1-18:1, 2-16:1)  (Golgi membrane)

1365. phosphatidylinositol 4-kinase (1-18:1, 2-16:1), Golgi membrane (r_2839)
   ATP + 1-phosphatidyl-1D-myo-inositol (1-18:1, 2-16:1) => H+ + ADP + 1-phosphatidyl-1D-myo-inositol 4-phosphate (1-18:1, 2-16:1)  (Golgi membrane)

1366. PI 4-P phosphatase (1-18:1, 2-16:1), Golgi membrane (r_3171)
   H2O + 1-phosphatidyl-1D-myo-inositol 4-phosphate (1-18:1, 2-16:1) => phosphate + 1-phosphatidyl-1D-myo-inositol (1-18:1, 2-16:1)  (Golgi membrane)

1367. PI 3-P phosphatase (1-16:0, 2-16:1), Golgi membrane (r_3136)
   H2O + 1-phosphatidyl-1D-myo-inositol 3-phosphate (1-16:0, 2-16:1) => phosphate + 1-phosphatidyl-1D-myo-inositol (1-16:0, 2-16:1)  (Golgi membrane)

1368. phosphatidylinositol 4-kinase (1-16:0, 2-16:1), Golgi membrane (r_2836)
   1-phosphatidyl-1D-myo-inositol (1-16:0, 2-16:1) + ATP => H+ + ADP + 1-phosphatidyl-1D-myo-inositol 4-phosphate (1-16:0, 2-16:1)  (Golgi membrane)

1369. PI 4-P phosphatase (1-16:0, 2-16:1), Golgi membrane (r_3168)
   H2O + 1-phosphatidyl-1D-myo-inositol 4-phosphate (1-16:0, 2-16:1) => phosphate + 1-phosphatidyl-1D-myo-inositol (1-16:0, 2-16:1)  (Golgi membrane)

1370. PI 3-P phosphatase (1-16:1, 2-16:1), Golgi membrane (r_3137)
   H2O + 1-phosphatidyl-1D-myo-inositol 3-phosphate (1-16:1, 2-16:1) => phosphate + 1-phosphatidyl-1D-myo-inositol (1-16:1, 2-16:1)  (Golgi membrane)

1371. phosphatidylinositol 4-kinase (1-16:1, 2-16:1), Golgi membrane (r_2837)
   ATP + 1-phosphatidyl-1D-myo-inositol (1-16:1, 2-16:1) => H+ + ADP + 1-phosphatidyl-1D-myo-inositol 4-phosphate (1-16:1, 2-16:1)  (Golgi membrane)

1372. PI 4-P phosphatase (1-16:1, 2-16:1), Golgi membrane (r_3169)
   H2O + 1-phosphatidyl-1D-myo-inositol 4-phosphate (1-16:1, 2-16:1) => phosphate + 1-phosphatidyl-1D-myo-inositol (1-16:1, 2-16:1)  (Golgi membrane)

1373. PI 3-P phosphatase (1-18:0, 2-18:1), ER membrane (r_3134)
   H2O + 1-phosphatidyl-1D-myo-inositol 3-phosphate (1-18:0, 2-18:1) => phosphate + 1-phosphatidyl-1D-myo-inositol (1-18:0, 2-18:1)  (endoplasmic reticulum membrane)

1374. PI 3-P phosphatase (1-18:1, 2-18:1), ER membrane (r_3135)
   H2O + 1-phosphatidyl-1D-myo-inositol 3-phosphate (1-18:1, 2-18:1) => phosphate + 1-phosphatidyl-1D-myo-inositol (1-18:1, 2-18:1)  (endoplasmic reticulum membrane)

1375. PI 3-P phosphatase (1-16:0, 2-18:1), ER membrane (r_3132)
   H2O + 1-phosphatidyl-1D-myo-inositol 3-phosphate (1-16:0, 2-18:1) => phosphate + 1-phosphatidyl-1D-myo-inositol (1-16:0, 2-18:1)  (endoplasmic reticulum membrane)

1376. PI 3-P phosphatase (1-16:1, 2-18:1), ER membrane (r_3133)
   H2O + 1-phosphatidyl-1D-myo-inositol 3-phosphate (1-16:1, 2-18:1) => phosphate + 1-phosphatidyl-1D-myo-inositol (1-16:1, 2-18:1)  (endoplasmic reticulum membrane)

1377. PI 3-P phosphatase (1-18:0, 2-16:1), ER membrane (r_3130)
   H2O + 1-phosphatidyl-1D-myo-inositol 3-phosphate (1-18:0, 2-16:1) => phosphate + 1-phosphatidyl-1D-myo-inositol (1-18:0, 2-16:1)  (endoplasmic reticulum membrane)

1378. lysoPI acyltransferase (1-18:0, 2-16:1), ER membrane (r_2462)
   stearoyl-CoA + sn-2-acyl-1-lysophosphatidylinositol (16:1) <=> CoA + 1-phosphatidyl-1D-myo-inositol (1-18:0, 2-16:1)  (endoplasmic reticulum membrane)

1379. PI 3-P phosphatase (1-18:1, 2-16:1), ER membrane (r_3131)
   H2O + 1-phosphatidyl-1D-myo-inositol 3-phosphate (1-18:1, 2-16:1) => phosphate + 1-phosphatidyl-1D-myo-inositol (1-18:1, 2-16:1)  (endoplasmic reticulum membrane)

1380. PI 3-P phosphatase (1-16:1, 2-16:1), ER membrane (r_3129)
   H2O + 1-phosphatidyl-1D-myo-inositol 3-phosphate (1-16:1, 2-16:1) => phosphate + 1-phosphatidyl-1D-myo-inositol (1-16:1, 2-16:1)  (endoplasmic reticulum membrane)

1381. GTP cyclohydrolase I (r_0524)
   GTP + H2O => 7,8-dihydroneopterin 3'-triphosphate + formate + H+  (cytoplasm)

1382. dihydroneopterin triphosphate pyrophosphatase (r_1744)
   7,8-dihydroneopterin 3'-triphosphate + H2O => 7,8-dihydroneopterin 3'-phosphate + diphosphate + H+  (cytoplasm)

1383. dihydroneopterin monophosphate dephosphorylase (r_0348)
   7,8-dihydroneopterin 3'-phosphate + H2O => 7,8-dihydroneopterin + phosphate  (cytoplasm)

1384. alkaline phosphatase (dihydroneopterin) (r_0188)
   7,8-dihydroneopterin 3'-triphosphate + 3 H2O => 7,8-dihydroneopterin + 2 H+ + 3 phosphate  (cytoplasm)

1385. IPS phospholipase C (r_0654)
   H2O + inositol-P-ceramide D (C24) => 1D-myo-inositol 1-phosphate + ceramide-4 (C24)  (endoplasmic reticulum)

1386. IPS phospholipase C (r_0655)
   H2O + inositol-P-ceramide D (C26) => 1D-myo-inositol 1-phosphate + ceramide-4 (C26)  (endoplasmic reticulum)

1387. IPS phospholipase C (r_0652)
   H2O + inositol-P-ceramide C (C24) => 1D-myo-inositol 1-phosphate + ceramide-3 (C24)  (endoplasmic reticulum)

1388. IPS phospholipase C (r_0653)
   H2O + inositol-P-ceramide C (C26) => 1D-myo-inositol 1-phosphate + ceramide-3 (C26)  (endoplasmic reticulum)

1389. IPS phospholipase C (r_0650)
   H2O + inositol-P-ceramide B (C24) => 1D-myo-inositol 1-phosphate + ceramide-2 (C24)  (endoplasmic reticulum)

1390. IPS phospholipase C (r_0651)
   H2O + inositol-P-ceramide B (C26) => 1D-myo-inositol 1-phosphate + ceramide-2 (C26)  (endoplasmic reticulum)

1391. nucleoside diphosphatase (r_0788)
   ADP + H2O => AMP + H+ + phosphate  (cytoplasm)

1392. nucleoside diphosphatase (r_0789)
   GDP + H2O => GMP + H+ + phosphate  (cytoplasm)

1393. nicotinamide-nucleotide adenylyltransferase (r_0784)
   ATP + H+ + NMN => diphosphate + NAD  (nucleus)

1394. nicotinate-nucleotide diphosphorylase (carboxylating) (r_0787)
   2 H+ + PRPP + quinolinate => CO2 + diphosphate + nicotinic acid D-ribonucleotide  (mitochondrion)

1395. 2-dehydropantoate 2-reductase (r_0019)
   2-dehydropantoate + H+ + NADPH => (R)-pantoate + NADP(+)  (cytoplasm)

1396. galactokinase (r_0458)
   ATP + D-galactose => ADP + alpha-D-galactose 1-phosphate + H+  (cytoplasm)

1397. galactose-1-phosphate uridylyltransferase (r_0459)
   alpha-D-galactose 1-phosphate + H+ + UTP => diphosphate + UDP-D-galactose  (cytoplasm)

1398. isa M(IP)2C (r_1479)
   inositol phosphomannosylinositol phosphoceramide A (C24) => 0.967742 inositol phosphomannosylinositol phosphoceramide  (Golgi)

1399. isa IPC (r_1478)
   inositol-P-ceramide D (C26) => inositol-P-ceramide  (mitochondrion)

1400. isa IPC (r_1475)
   inositol-P-ceramide B (C24) => 0.96 inositol-P-ceramide  (mitochondrion)

1401. isa IPC (r_1474)
   inositol-P-ceramide A (C26) => inositol-P-ceramide  (mitochondrion)

1402. isa IPC (r_1477)
   inositol-P-ceramide D (C24) => 0.96 inositol-P-ceramide  (mitochondrion)

1403. isa IPC (r_1476)
   inositol-P-ceramide B (C26) => inositol-P-ceramide  (mitochondrion)

1404. isa IPC (r_1471)
   inositol-P-ceramide C (C24) => 0.96 inositol-P-ceramide  (mitochondrion)

1405. isa IPC (r_1470)
   inositol-P-ceramide B' (C26) => inositol-P-ceramide  (mitochondrion)

1406. isa IPC (r_1473)
   inositol-P-ceramide A (C24) => 0.96 inositol-P-ceramide  (mitochondrion)

1407. isa IPC (r_1472)
   inositol-P-ceramide C (C26) => inositol-P-ceramide  (mitochondrion)

1408. UMP kinase (r_1073)
   ATP + UMP => ADP + UDP  (nucleus)

1409. isa M(IP)2C (r_1504)
   inositol phosphomannosylinositol phosphoceramide B (C26) => inositol phosphomannosylinositol phosphoceramide  (mitochondrion)

1410. isa M(IP)2C (r_1507)
   inositol phosphomannosylinositol phosphoceramide D (C24) => 0.967742 inositol phosphomannosylinositol phosphoceramide  (mitochondrion)

1411. isa M(IP)2C (r_1503)
   inositol phosphomannosylinositol phosphoceramide B (C24) => 0.967742 inositol phosphomannosylinositol phosphoceramide  (mitochondrion)

1412. isa M(IP)2C (r_1508)
   inositol phosphomannosylinositol phosphoceramide D (C26) => inositol phosphomannosylinositol phosphoceramide  (mitochondrion)

1413. CMP nucleosidase (r_1690)
   CMP + H2O => cytosine + ribose-5-phosphate  (cytoplasm)

1414. cytosine deaminase (r_0318)
   cytosine + H+ + H2O => ammonium + uracil  (cytoplasm)

1415. PI 3-P phosphatase (1-16:0, 2-16:1), ER membrane (r_3128)
   H2O + 1-phosphatidyl-1D-myo-inositol 3-phosphate (1-16:0, 2-16:1) => phosphate + 1-phosphatidyl-1D-myo-inositol (1-16:0, 2-16:1)  (endoplasmic reticulum membrane)

1416. PE phospholipase B (1-16:0, 2-16:1), cell envelope (r_3046)
   H2O + phosphatidylethanolamine (1-16:0, 2-16:1) => H+ + palmitoleate + 1-acylglycerophosphoethanolamine (16:0)  (cell envelope)

1417. PE phospholipase B (1-16:1, 2-16:1), cell envelope (r_3047)
   H2O + phosphatidylethanolamine (1-16:1, 2-16:1) => H+ + palmitoleate + 1-acylglycerophosphoethanolamine (16:1)  (cell envelope)

1418. hexokinase (D-mannose:ATP) (r_0535)
   ATP + D-mannose => ADP + D-mannose 6-phosphate + H+  (cytoplasm)

1419. phosphomannomutase (r_0902)
   D-mannose 1-phosphate <=> D-mannose 6-phosphate  (cytoplasm)

1420. IPS phospholipase C (r_0644)
   H2O + inositol phosphomannosylinositol phosphoceramide D (C24) => ceramide-4 (C24) + mannose-(1D-myo-inositol 1-phosphate)2  (mitochondrion)

1421. IPS phospholipase C (r_0647)
   H2O + inositol-P-ceramide A (C26) => 1D-myo-inositol 1-phosphate + ceramide-1 (C26)  (endoplasmic reticulum)

1422. IPS phospholipase C (r_0646)
   H2O + inositol-P-ceramide A (C24) => 1D-myo-inositol 1-phosphate + ceramide-1 (C24)  (endoplasmic reticulum)

1423. IPS phospholipase C (r_0641)
   H2O + inositol phosphomannosylinositol phosphoceramide B (C26) => ceramide-2 (C26) + mannose-(1D-myo-inositol 1-phosphate)2  (mitochondrion)

1424. IPS phospholipase C (r_0640)
   H2O + inositol phosphomannosylinositol phosphoceramide B (C24) => ceramide-2 (C24) + mannose-(1D-myo-inositol 1-phosphate)2  (mitochondrion)

1425. IPS phospholipase C (r_0643)
   H2O + inositol phosphomannosylinositol phosphoceramide C (C26) => ceramide-3 (C26) + mannose-(1D-myo-inositol 1-phosphate)2  (mitochondrion)

1426. IPS phospholipase C (r_0642)
   H2O + inositol phosphomannosylinositol phosphoceramide C (C24) => ceramide-3 (C24) + mannose-(1D-myo-inositol 1-phosphate)2  (mitochondrion)

1427. IPS phospholipase C (r_0649)
   H2O + inositol-P-ceramide B' (C26) => 1D-myo-inositol 1-phosphate + ceramide-2' (C26)  (endoplasmic reticulum)

1428. IPS phospholipase C (r_0648)
   H2O + inositol-P-ceramide B' (C24) => 1D-myo-inositol 1-phosphate + ceramide-2' (C24)  (endoplasmic reticulum)